One subsystem of Path2Models BMID000000140298, a genome-scale metabolic model of Bartonella tribocorum (strain CIP 105476 / IBS 506): 2 reactions and 1 gene.
The model assigns no subsystems; reactions are grouped by the KEGG pathway of their KEGG reaction, so a group may be only a fragment of its pathway. Arrows are two-way because the pipeline did not curate directions.

reaction | equation | compartment | EC | gene rule | PMID
2,5-dioxopentanoate:NADP+ 5-oxidoreductase | H2O + NADP(+) + 2,5-dioxopentanoate <=> 2 H(+) + 2-oxoglutarate + NADPH | intracellular | 1.2.1.-, 1.2.1.26, 1.2.1.3 | Btr_0571 | -
D-Glucuronolactone:NAD+ oxidoreductase | 3 H(+) + NADH(2-) + D-glucarate <=> D-glucurono-6,3-lactone + 2 H2O + NAD(+) | intracellular | 1.2.1.3 | Btr_0571 | -

Subsystem: Ascorbate and aldarate metabolism